One subsystem of Lactobacillus pontis UMB0683 21837 8 53 1 (ModelSEED/AGORA2_models), a genome-scale metabolic model of Limosilactobacillus pontis: 3 reactions and 5 genes.
The model file names no subsystems; reactions are grouped by the subsystem or pathway that their identifiers have in BiGG, VMH, KEGG or MetaCyc, so a group may be only a fragment of its pathway.

- AMP + triphosphate(5-) <-> ADP + Diphosphate in the cytoplasm. adenylate kinase (Inorganic triphosphate) (EC 2.7.4.3), encoded by CK797_RS04430. MetaNetX MNXR480.
- 5-amino-1-(5-phospho-D-ribosyl)imidazole + ATP + Bicarbonate -> 5-amino-1-(5-phospho-D-ribosyl)imidazole-4-carboxylate + ADP + H+ + phosphate in the cytoplasm. Phosphoribosylaminoimidazole carboxylase (EC 4.1.1.21), encoded by CK797_RS08735 and (CK797_RS08730 or CK797_RS04510). MetaNetX MNXR79878.
- ATP + Ammonium + UTP -> ADP + CTP + 2 H+ + phosphate in the cytoplasm. CTP Synthase (NH3) (EC 6.3.4.2), encoded by CK797_RS06825. Rhea 16600; KEGG R00571; MetaNetX MNXR96944.

Genes: CK797_RS04430, CK797_RS08735, CK797_RS08730, CK797_RS04510, CK797_RS06825

Subsystem: Nucleotide Metabolism